Nicotinate and nicotinamide metabolism in an organism or community that the file does not name
Subsystem of Creole Potato Metabolic Model v1.3 - Criolla Colombia (oquinterol/GEMs-Phureja-Creole), a genome-scale metabolic model of an organism or community that the file does not name. It holds 20 reactions and 44 genes.
The model file names no subsystems; reactions are grouped by the subsystem or pathway that their identifiers have in BiGG, VMH, KEGG or MetaCyc, so a group may be only a fragment of its pathway.

- H2O + NAD <-> AMP + 2 H+ + Nicotinamide ribonucleotide in the cytosol. NAD+ phosphohydrolase (EC 3.6.1.22, 3.6.1.9), encoded by g101600.t1 or g114854.t1 or g114855.t1.
- ATP + Nicotinamide ribonucleotide <-> NAD + PPi in the cytosol. ATP:nicotinamide-nucleotide adenylyltransferase (EC 2.7.7.1, 2.7.7.18), encoded by g119524.t1.
- H2O + Nicotinamide ribonucleotide <-> H+ + ribose-5-phosphate + Nicotinamide in the cytosol. Nicotinamide D-ribonucleotide phosphoribohydrolase (EC 3.2.2.14, 3.2.2.6), no gene assigned.
- H2O + Nicotinamide <-> NH3 + Niacin in the cytosol. Nicotinamide amidohydrolase (EC 3.5.1.19, 3.5.1.4), encoded by g102677.t1 or g105479.t1 or AMI1 or AMI1 or AMI1 or AMI1 or AMI1 or AMI1 or AMI1 or AMI1 or AMI1 or AMI1 or AMI1 or g139543.t1 or AMI1 or AMI1 or AMI1 or AMI1 or AMI1 or AMI1 or g169453.t1 or g169454.t1 or AMI1 or AMI1 or AMI1 or AMI1 or AMI1 or AMI1 or AMI1 or AMI1 or g187595.t1 or AMI1 or AMI1 or AMI1 or AMI1 or AMI1 or AMI1 or AMI1 or AMI1 or AMI1 or g24482.t1 or g24483.t1 or AMI1 or AMI1 or AMI1 or AMI1 or AMI1 or AMI1 or AMI1 or AMI1 or AMI1 or AMI1 or AMI1 or TOC64-1 or AMI1 or AMI1 or AMI1 or AMI1 or AMI1 or AMI1 or AMI1 or g66516.t1 or AMI1 or g68177.t1 or AMI1 or AMI1 or AMI1 or AMI1 or AMI1 or g97437.t1.
- S-Adenosyl-L-methionine + Niacin <-> S-Adenosyl-homocysteine + Gynesine in the cytosol. S-Adenosyl-L-methionine:nicotinate N-methyltransferase (EC 2.1.1.7), no gene assigned.
- PPi + Nicotinate ribonucleotide <-> PRPP + Niacin in the cytosol. Nicotinate D-ribonucleotide:pyrophosphate phosphoribosyltransferase (EC 2.4.2.11), no gene assigned.
- CO2 + PPi + Nicotinate ribonucleotide <-> H+ + PRPP + Quinolinate in the cytosol. Nicotinate-nucleotide:pyrophosphate phosphoribosyltransferase (EC 2.4.2.19), encoded by g69730.t1 or g70198.t1.
- 2 H2O + Phosphate + Quinolinate + H+ <-> Glycerone-phosphate + Iminoaspartate in the cytosol. quinolinate synthase (EC 2.5.1.72), encoded by QS or g71201.t1 or g71202.t1.
- 4 O2 + 4 L-Aspartate <-> 4 H2O2 + 4 H+ + 4 Iminoaspartate in the cytosol. L-aspartate oxidase (EC 1.4.3.16), encoded by AO or AO or AO or AO or AO or AO or AO or AO.
- H2O + Nicotinamide ribonucleotide <-> Phosphate + N-Ribosylnicotinamide in the cytosol. Nicotinamide ribonucleotide phosphohydrolase (EC 3.1.3.5), encoded by g100644.t1 or g158420.t1 or g175809.t1 or g175811.t1 or g176709.t1 or g176712.t1 or g47753.t1 or g98183.t1 or g98184.t1 or g99399.t1 or g99404.t1.
- H2O + NAD <-> AMP + 2 H+ + Nicotinamide ribonucleotide in the d0. NAD+ phosphohydrolase (EC 3.6.1.22, 3.6.1.9), encoded by g101600.t1 or g114854.t1 or g114855.t1.
- ATP + NAD <-> NADP + ADP + H+ in the cytosol. ATP:NAD+ 2'-phosphotransferase (EC 2.7.1.23), encoded by g1562.t1 or g176998.t1 or g634.t1 or g98596.t1 or g99696.t1.
- ATP + NAD <-> NADP + ADP + H+ in the d0. ATP:NAD+ 2'-phosphotransferase (EC 2.7.1.23), encoded by g1562.t1 or g176998.t1 or g634.t1 or g98596.t1 or g99696.t1.
- NAD + NADPH <-> NADH + NADP in the cytosol. NADPH:NAD+ oxidoreductase (B-specific) (EC 1.6.1.1, 1.6.1.2, 1.6.1.3), no gene assigned.
- H2O + NADP <-> NAD + Phosphate in the cytosol. NADP phosphatase (EC 3.1.3.-, 3.1.3.2), encoded by g101276.t1 or g44686.t1 or g48620.t1 or g48621.t1.
- 4 O2 + 4 L-Aspartate <-> 4 H2O2 + 4 H+ + 4 Iminoaspartate in the d0. L-aspartate oxidase (EC 1.4.3.16), encoded by AO or AO or AO or AO or AO or AO or AO or AO.
- 2 H2O + Phosphate + Quinolinate + H+ <-> Glycerone-phosphate + Iminoaspartate in the d0. quinolinate synthase (EC 2.5.1.72), encoded by QS or g71201.t1 or g71202.t1.
- ATP + Nicotinate ribonucleotide <-> PPi + Deamido-NAD in the cytosol. ATP:nicotinamide-nucleotide adenylyltransferase (EC 2.7.7.1, 2.7.7.18), encoded by g119524.t1.
- ATP + NH3 + Deamido-NAD <-> NAD + PPi + AMP + 2 H+ in the cytosol. Deamino-NAD+:ammonia ligase (AMP-forming) (EC 6.3.1.5, 6.3.5.1), encoded by g138647.t1.
- CO2 + PPi + Nicotinate ribonucleotide <-> H+ + PRPP + Quinolinate in the d0. Nicotinate-nucleotide:pyrophosphate phosphoribosyltransferase (EC 2.4.2.19), encoded by g69730.t1 or g70198.t1.

Genes: g101600.t1, g114854.t1, g114855.t1, g1562.t1, g176998.t1, g634.t1, g98596.t1, g99696.t1, g101276.t1, g44686.t1, g48620.t1, g48621.t1, g119524.t1, g138647.t1, AO, g102677.t1, g105479.t1, AMI1, g139543.t1, g169453.t1, g169454.t1, g187595.t1, g24482.t1, g24483.t1, TOC64-1, g66516.t1, g68177.t1, g97437.t1, g100644.t1, g158420.t1, g175809.t1, g175811.t1, g176709.t1, g176712.t1, g47753.t1, g98183.t1, g98184.t1, g99399.t1, g99404.t1, g69730.t1, g70198.t1, QS, g71201.t1, g71202.t1